Thermotoga maritima MSB8 (matthiaskoenig/cy3sbml): Mannan Metabolism
Organism: Thermotoga maritima MSB8
13 reactions.
The model file names no subsystems; reactions are grouped by the subsystem or pathway that their identifiers have in BiGG, VMH, KEGG or MetaCyc, so a group may be only a fragment of its pathway.

1. hydrolysis of galactomannan (GALMAN4)
   3 H2O + galactomannan(n=4 repeat units mannose, alpha-1,4 man) => D-Galactose + 3 D-Mannose  (cytosol)

2. hydrolysis of galactomannan (GALMAN6)
   5 H2O + galactomannan(n=6 repeat units mannose, alpha-1,4 man) => 2 D-Galactose + 4 D-Mannose  (cytosol)

3. hydrolysis of galactomannan (extracellular) (GALMAN600a_e)
   galactomannan (n=600 repeat units mannose, alpha-1,4 man) + 149 H2O => 150 galactomannan(n=4 repeat units mannose, alpha-1,4 man)  (extracellular)

4. hydrolysis of galactomannan (extracellular) (GALMAN600b_e)
   galactomannan (n=600 repeat units mannose, alpha-1,4 man) + 99 H2O => 100 galactomannan(n=6 repeat units mannose, alpha-1,4 man)  (extracellular)

5. hydrolysis of galactomannan (extracellular) (GALMAN600c_e)
   galactomannan (n=600 repeat units mannose, alpha-1,4 man) + 124 H2O => 75 galactomannan(n=4 repeat units mannose, alpha-1,4 man) + 50 galactomannan(n=6 repeat units mannose, alpha-1,4 man)  (extracellular)

6. hydrolysis of glucomannan (GLCMAN4)
   3 H2O + glucomannan (n=4 repeat units, glc beta-1,4 man) => D-Glucose + 3 D-Mannose  (cytosol)

7. hydrolysis of glucomannan (GLCMAN6)
   5 H2O + glucomannan (n=6 repeat units, glc beta-1,4 man) => 2 D-Glucose + 4 D-Mannose  (cytosol)

8. hydrolysis of glucomannan (extracellular) (GLCMAN600a_e)
   glucomannan (n=600 repeat units, glc beta-1,4 man) + 149 H2O => 150 glucomannan (n=4 repeat units, glc beta-1,4 man)  (extracellular)

9. hydrolysis of glucomannan (extracellular) (GLCMAN600b_e)
   glucomannan (n=600 repeat units, glc beta-1,4 man) + 99 H2O => 100 glucomannan (n=6 repeat units, glc beta-1,4 man)  (extracellular)

10. hydrolysis of glucomannan (extracellular) (GLCMAN600c_e)
   glucomannan (n=600 repeat units, glc beta-1,4 man) + 124 H2O => 75 glucomannan (n=4 repeat units, glc beta-1,4 man) + 50 glucomannan (n=6 repeat units, glc beta-1,4 man)  (extracellular)

11. mannase (MANA3)
   H2O + mannotetraose => mannotriose (beta-1,4) + D-Mannose  (cytosol)

12. mannase (MANA2)
   H2O + mannotriose (beta-1,4) => Mannobiose (beta-1,4) + D-Mannose  (cytosol)

13. mannase (MANA1)
   H2O + Mannobiose (beta-1,4) => 2 D-Mannose  (cytosol)